NT5032 (franciscozorrilla/melanie_screen_GEMs): Alternate Carbon Metabolism
Organism: an organism or community that the file does not name
110 reactions and 74 genes.
The model file names no subsystems; reactions are grouped by the subsystem or pathway that their identifiers have in BiGG, VMH, KEGG or MetaCyc, so a group may be only a fragment of its pathway.

reaction | equation | compartment | EC | gene rule | PMID
S-Propane-1,2-diol facilitated transport | (S)-Propane-1,2-diol [extracellular space] <=> (S)-Propane-1,2-diol [cytosol] | several | - | - | -
Lacaldehyde reductase (S-propane-1,2-diol forming) | H+ + L-Lactaldehyde + NADH <=> (S)-Propane-1,2-diol + NAD+ | cytosol | 1.1.1.77 | NZ_CP075979_1_2492 or NZ_CP075979_1_91 | -
Propanediol dehydratase | (S)-Propane-1,2-diol => H2O + Propanal | cytosol | 4.2.1.28 | NZ_CP075979_1_1108 | -
Aldehyde dehydrogenase (propanal, NADP) | H2O + NADP+ + Propanal => 2 H+ + NADPH + Propionate (n-C3:0) | cytosol | - | - | -
Acetate-CoA ligase (ADP-forming) | ATP + CoA + Propionate (n-C3:0) => ADP + Phosphate + Propanoyl-CoA | cytosol | 6.2.1.13 | - | -
2-methylcitrate synthase | H2O + Oxaloacetate + Propanoyl-CoA => 2-Methylcitrate + CoA + H+ | cytosol | 2.3.3.5 | - | -
Propanoyl-CoA: succinate CoA-transferase | Propanoyl-CoA + Succinate => Propionate (n-C3:0) + Succinyl-CoA | cytosol | 2.8.3.1 | - | -
Propionate kinase | ADP + Propanoyl phosphate <=> ATP + Propionate (n-C3:0) | cytosol | 2.7.2.15 | NZ_CP075979_1_1904 or NZ_CP075979_1_243 | -
Methylmalonyl-CoA mutase | Succinyl-CoA => (S)-Methylmalonyl-CoA | cytosol | - | - | -
Methylmalonyl-CoA epimerase | (R)-Methylmalonyl-CoA <=> (S)-Methylmalonyl-CoA | cytosol | 5.1.99.1 | - | -
Methylmalonyl-CoA mutase | Succinyl-CoA => (R)-Methylmalonyl-CoA | cytosol | 5.4.99.2 | - | -
Phosphate acetyltransferase | Phosphate + Propanoyl-CoA => CoA + Propanoyl phosphate | cytosol | 2.3.1.8 | NZ_CP075979_1_1905 | -
5-dehydro-D-gluconate reductase | 5-Dehydro-D-gluconate + H+ + NADPH <=> D-Gluconate + NADP+ | cytosol | 1.1.1.69 | NZ_CP075979_1_175 | -
Arabinose-5-phosphate isomerase | D-Ribulose 5-phosphate <=> D-Arabinose 5-phosphate | cytosol | 5.3.1.13 | NZ_CP075979_1_223 | -
Arbutin 6-phosphate glucohydrolase | Arbutin 6-phosphate + H2O => D-Glucose 6-phosphate + Hydroquinone | cytosol | 3.2.1.86 | NZ_CP075979_1_2491 | -
Phosphoglucomutase | D-Glucose 1-phosphate <=> D-Glucose 6-phosphate | cytosol | 5.4.2.5 | NZ_CP075979_1_1468 | -
Alpha,alpha-trehalose-phosphate synthase (UDP-forming) | D-Glucose 6-phosphate + UDPglucose => H+ + Alpha,alpha'-Trehalose 6-phosphate + UDP | cytosol | 2.4.1.15 | - | -
Trehalose-6-phosphate hydrolase | H2O + Alpha,alpha'-Trehalose 6-phosphate => D-Glucose 6-phosphate + D-Glucose | cytosol | 3.2.1.93 | NZ_CP075979_1_569 | -
Acetyl-CoA:acetoacetyl-CoA transferase | Acetoacetate + Acetyl-CoA => Acetoacetyl-CoA + Acetate | cytosol | 2.8.3.8 | NZ_CP075979_1_102 | -
N-acetylmuramate 6-phosphate hydrolase | N-acetylmuramate 6-phosphate + H2O => N-Acetyl-D-glucosamine 6-phosphate + D-Lactate | cytosol | 4.2.1.126 | - | -
N-acetylglucosamine-6-phosphate deacetylase | N-Acetyl-D-glucosamine 6-phosphate + H2O => Acetate + D-Glucosamine 6-phosphate | cytosol | 3.5.1.25 | NZ_CP075979_1_2362 | -
Glucosamine-6-phosphate deaminase | D-Glucosamine 6-phosphate + H2O => D-Fructose 6-phosphate + Ammonium | cytosol | 3.5.99.6 | NZ_CP075979_1_2614 | -
D-fructose 6-phosphate phosphatase | D-Fructose 6-phosphate + H2O => D-Fructose + Phosphate | cytosol | - | NZ_CP075979_1_532 or NZ_CP075979_1_733 | -
Hexokinase (D-fructose:ATP) | ATP + D-Fructose => ADP + D-Fructose 6-phosphate + H+ | cytosol | 2.7.1.4 | NZ_CP075979_1_1693 | -
Mannitol-1-phosphate 5-dehydrogenase | D-Mannitol 1-phosphate + NAD+ <=> D-Fructose 6-phosphate + H+ + NADH | cytosol | 1.1.1.17 | - | -
Mannose-6-phosphate isomerase | D-Mannose 6-phosphate <=> D-Fructose 6-phosphate | cytosol | 5.3.1.8 | NZ_CP075979_1_1341 | -
N-acetylmannosamine 6-phosphate epimerase | N-Acetyl-D-mannosamine 6-phosphate <=> N-Acetyl-D-glucosamine 6-phosphate | cytosol | 5.1.3.9 | NZ_CP075979_1_210 | -
N-Acetylneuraminate lyase | N-Acetylneuraminate => N-Acetyl-D-mannosamine + Pyruvate | cytosol | 4.1.3.3 | NZ_CP075979_1_211 | -
N-acetyl-D-mannosamine kinase | N-Acetyl-D-mannosamine + ATP => N-Acetyl-D-mannosamine 6-phosphate + ADP + H+ | cytosol | 2.7.1.60 | NZ_CP075979_1_1189 | -
Methylisocitrate lyase | Methylisocitrate <=> Pyruvate + Succinate | cytosol | 4.1.3.30 | - | -
Alcohol dehydrogenase (glycerol) | D-Glyceraldehyde + H+ + NADH <=> Glycerol + NAD+ | cytosol | 1.1.1.72 | NZ_CP075979_1_462 or NZ_CP075979_1_870 | -
Glycerol dehydrogenase | Glycerol + NAD+ => Dihydroxyacetone + H+ + NADH | cytosol | 1.1.1.6 | NZ_CP075979_1_105 | -
Dihydroxyacetone phosphotransferase | Dihydroxyacetone + Phosphoenolpyruvate => Dihydroxyacetone phosphate + Pyruvate | cytosol | 2.7.1.121 | NZ_CP075979_1_106 | -
Glycerol-3-phosphate dehydrogenase (NADP) | Glycerol 3-phosphate + NADP+ <=> Dihydroxyacetone phosphate + H+ + NADPH | cytosol | 1.1.1.94 | NZ_CP075979_1_1934 | -
Rhamnulose-1-phosphate aldolase | L-Rhamnulose 1-phosphate <=> Dihydroxyacetone phosphate + L-Lactaldehyde | cytosol | 4.1.2.19 | - | -
Tagatose-bisphosphate aldolase | D-Tagatose 1,6-biphosphate <=> Dihydroxyacetone phosphate + Glyceraldehyde 3-phosphate | cytosol | 4.1.2.40 | NZ_CP075979_1_2805 | -
Glycerol kinase | ATP + Glycerol => ADP + Glycerol 3-phosphate + H+ | cytosol | 2.7.1.30 | NZ_CP075979_1_2732 | -
Glycerol-3-phosphatase | Glycerol 3-phosphate + H2O => Glycerol + Phosphate | cytosol | 3.1.3.21 | NZ_CP075979_1_532 or NZ_CP075979_1_733 | -
Alcohol dehydrogenase (butanol) | NAD+ + Butanol <=> Butanal + H+ + NADH | cytosol | 1.1.1, 1.1.1.- | NZ_CP075979_1_2711 or NZ_CP075979_1_462 | -
Butyraldehyde:ferredoxin oxidoreductase | Butanal + H2O + Ferredoxin (oxidized form 4:2) <=> Butyrate (n-C4:0) + 3 H+ + Ferredoxin (reduced form 4:2) | cytosol | - | - | -
Acetyl-CoA:butyrate-CoA transferase | Acetyl-CoA + Butyrate (n-C4:0) => Acetate + Butanoyl-CoA | cytosol | 2.8.3.8 | NZ_CP075979_1_102 | -
Fatty acid oxidation (Butanoyl-CoA ) | Butanoyl-CoA + FAD + H2O + NAD+ => Acetoacetyl-CoA + FADH2 + H+ + NADH | cytosol | - | - | -
3-methyl-2-oxopentanoate dehydrogenase (ferredoxin) | (S)-3-Methyl-2-oxopentanoate + CoA + Ferredoxin (oxidized form 4:2) <=> CO2 + H+ + 2-Methylbutanoyl-CoA + Ferredoxin (reduced form 4:2) | cytosol | - | - | -
Allantoate amidohydrolase | Allantoate + 2 H+ + 2 H2O => CO2 + 2 Ammonium + (-)-Ureidoglycolate | cytosol | 3.5.3.9 | - | -
L-fucose isomerase | D Arabinose <=> D-Ribulose | cytosol | 5.3.1.3 | NZ_CP075979_1_1302 | -
Arginine deiminase | L-Arginine + H2O => L-Citrulline + Ammonium | cytosol | 3.5.3.6 | NZ_CP075979_1_194 or NZ_CP075979_1_363 | -
L-ascorbate 6-phosphate lactonase | L-ascorbate-6-phosphate + H2O => 3-keto-L-gulonate-6-phosphate + H+ | cytosol | 3.1.1.- | NZ_CP075979_1_667 | -
3-keto-L-gulonate 6-phosphate decarboxylase | 3-keto-L-gulonate-6-phosphate + H+ => CO2 + L-Xylulose 5-phosphate | cytosol | 4.1.1.85 | - | -
L-xylulose 5-phosphate 3-epimerase | L-Xylulose 5-phosphate => L-Ribulose 5-phosphate | cytosol | 5.1.3.22 | NZ_CP075979_1_672 or NZ_CP075979_1_673 | -
L-ribulose-phosphate 4-epimerase | L-Ribulose 5-phosphate <=> D-Xylulose 5-phosphate | cytosol | 5.1.3.4 | NZ_CP075979_1_672 | -
6-phospho-beta-glucosidase | H2O + 6pgg c => D-Glucose 6-phosphate + D-Glucose | cytosol | - | NZ_CP075979_1_2491 | -
3,5-cyclic-nucleotide phosphodiesterase | H2O + Cyclic diguanosine monophosphate => H+ + 5-Phosphoguanylyl(3->5)guanosine | cytosol | - | NZ_CP075979_1_1009 or NZ_CP075979_1_1722 or NZ_CP075979_1_273 or NZ_CP075979_1_856 or NZ_CP075979_1_924 | -
Cytidine hydrolase | Cytidine + H2O => Cytosine + D-Ribose | cytosol | 3.2.2.8 | NZ_CP075979_1_2190 | -
Ribokinase | ATP + D-Ribose => ADP + H+ + Alpha-D-Ribose 5-phosphate | cytosol | 2.7.1.15 | NZ_CP075979_1_1812 | -
Phosphopentomutase | Alpha-D-Ribose 1-phosphate <=> Alpha-D-Ribose 5-phosphate | cytosol | 5.4.2, 5.4.2.2, 5.4.2.7 | NZ_CP075979_1_405 | -
Ribose 5-phosphate phosphatase | H2O + Alpha-D-Ribose 5-phosphate => Phosphate + D-Ribose | cytosol | - | NZ_CP075979_1_532 or NZ_CP075979_1_733 | -
Deoxyribokinase | ATP + Deoxyribose => 2-Deoxy-D-ribose 5-phosphate + ADP + H+ | cytosol | 2.7.1.15 | NZ_CP075979_1_1812 | -
Deoxyribose-phosphate aldolase | 2-Deoxy-D-ribose 5-phosphate => Acetaldehyde + Glyceraldehyde 3-phosphate | cytosol | 4.1.2.4 | NZ_CP075979_1_2239 | -
Aldehyde dehydrogenase (acetaldehyde, NAD) | Acetaldehyde + H2O + NAD+ => Acetate + 2 H+ + NADH | cytosol | 1.2.1.5 | NZ_CP075979_1_2492 or NZ_CP075979_1_2617 | -
Phosphopentomutase 2 (deoxyribose) | 2-Deoxy-D-ribose 1-phosphate <=> 2-Deoxy-D-ribose 5-phosphate | cytosol | 5.4.2.7 | NZ_CP075979_1_405 | -
Beta-fructofuranosidase | H2O + Sucrose 6-phosphate => D-Fructose + D-Glucose 6-phosphate | cytosol | 3.2.1.26 | NZ_CP075979_1_1218 or NZ_CP075979_1_1694 | -
Fructose-1-phosphate kinase | ATP + D-Fructose 1-phosphate => ADP + D-Fructose 1,6-bisphosphate + H+ | cytosol | 2.7.1.56 | NZ_CP075979_1_588 | -
L-galactonate oxidoreductase | L-Galactonate + NAD+ => H+ + NADH + D-Tagaturonate | cytosol | 1.1.1. | - | -
Glucuronate isomerase (D-galacturonate) | D-Galacturonate <=> D-Tagaturonate | cytosol | 5.3.1.12 | NZ_CP075979_1_178 | -
A-galactosidase (melibiose) | H2O + Melibiose => D-Galactose + D-Glucose | cytosol | 3.2.1.22 | NZ_CP075979_1_1229 or NZ_CP075979_1_519 | -
Galactokinase | ATP + D-Galactose <=> ADP + Alpha-D-Galactose 1-phosphate + H+ | cytosol | 2.7.1.6 | NZ_CP075979_1_1512 | -
UDPglucose--hexose-1-phosphate uridylyltransferase | Alpha-D-Galactose 1-phosphate + UDPglucose <=> D-Glucose 1-phosphate + UDPgalactose | cytosol | 2.7.7.12 | - | -
UDPglucose 4-epimerase | UDPglucose <=> UDPgalactose | cytosol | 5.1.3.2 | NZ_CP075979_1_315 or NZ_CP075979_1_509 or NZ_CP075979_1_516 | -
Galactitol-1-phosphate dehydrogenase | Galactitol 1-phosphate + NAD+ <=> H+ + NADH + D-Tagatose 6-phosphate | cytosol | 1.1.1.251, 1.1.1. | - | -
Phosphofructokinase | ATP + D-Tagatose 6-phosphate => ADP + H+ + D-Tagatose 1,6-biphosphate | cytosol | 2.7.1.56 | NZ_CP075979_1_1628 or NZ_CP075979_1_2805 or NZ_CP075979_1_379 | -
Glucuronate isomerase (D-glucuronate) | D-Glucuronate <=> D-Fructuronate | cytosol | 5.3.1.12 | NZ_CP075979_1_178 | -
Mannonate oxidoreductase | D-Mannonate + NAD+ <=> D-Fructuronate + H+ + NADH | cytosol | 1.1.1.57 | - | -
Hydroxypyruvate reductase (NADH) | H+ + Hydroxypyruvate + NADH => (R)-Glycerate + NAD+ | cytosol | 1.1.1.81 | - | -
Acetyl-CoA:hexanoate-CoA transferase | Acetyl-CoA + Hexanoate (n-C6:0) => Acetate + Hexanoyl-CoA (n-C6:0CoA) | cytosol | 2.8.3.8 | NZ_CP075979_1_102 | -
L-idonate 5-dehydrogenase | 5-Dehydro-D-gluconate + H+ + NADH <=> L-Idonate + NAD+ | cytosol | 1.1.1.366 | - | -
Ketoinositol reductase | Myo-Inositol + NADP+ <=> H+ + NADPH + 2-Inosose | cytosol | - | NZ_CP075979_1_96 | -
B-galactosidase | H2O + Lactose => D-Galactose + D-Glucose | cytosol | 3.2.1.23 | NZ_CP075979_1_193 or NZ_CP075979_1_783 | -
B-galactosidase | H2O + Lactose => D-Galactose + D-Glucose | periplasm | 3.2.1.23 | NZ_CP075979_1_180 | -
2-O-alpha-mannosyl-6-phosphate-D-glycerate hydrolase | H2O + 2(alpha-D-Mannosyl-6-phosphate)-D-glycerate => (R)-Glycerate + D-Mannose 6-phosphate | cytosol | 3.2.1.170 | NZ_CP075979_1_1580 | -
Mannose 6-phosphate phosphatase | H2O + D-Mannose 6-phosphate => D-Mannose + Phosphate | cytosol | - | NZ_CP075979_1_532 or NZ_CP075979_1_733 | -
Hexokinase (D-mannose:ATP) | ATP + D-Mannose => ADP + H+ + D-Mannose 6-phosphate | cytosol | 2.7.1.7 | - | -
Phosphomannomutase | D-Mannose 1-phosphate <=> D-Mannose 6-phosphate | cytosol | 5.4.2.8 | NZ_CP075979_1_2051 or NZ_CP075979_1_633 | -
D-mannonate hydrolyase | D-Mannonate => 2-Dehydro-3-deoxy-D-gluconate + H2O | cytosol | 4.2.1.8 | NZ_CP075979_1_177 | -
2-dehydro-3-deoxygluconokinase | 2-Dehydro-3-deoxy-D-gluconate + ATP => 2-Dehydro-3-deoxy-D-gluconate 6-phosphate + ADP + H+ | cytosol | 2.7.1.45 | NZ_CP075979_1_172 | -
Maltose trehalose isomerase | Trehalose <=> Maltose | cytosol | 5.4.99.16 | - | -
Amylomaltase (maltotriose) | Maltose + Maltotriose => D-Glucose + Maltotetraose | cytosol | 2.4.1.25 | NZ_CP075979_1_2520 | -
Amylomaltase (maltotetraose) | Maltose + Maltotetraose => D-Glucose + Maltopentaose | cytosol | 2.4.1.25 | NZ_CP075979_1_2520 | -
Amylomaltase (maltopentaose) | Maltose + Maltopentaose => D-Glucose + Maltohexaose | cytosol | 2.4.1.25 | NZ_CP075979_1_2520 | -
Amylomaltase (maltohexaose) | Maltose + Maltohexaose => D-Glucose + Maltoheptaose | cytosol | 2.4.1.25 | NZ_CP075979_1_2520 | -
Maltodextrin glucosidase (maltoheptaose) | H2O + Maltoheptaose => D-Glucose + Maltohexaose | cytosol | 3.2.1.20 | NZ_CP075979_1_1229 or NZ_CP075979_1_825 | -
Maltodextrin glucosidase (maltohexaose) | H2O + Maltohexaose => D-Glucose + Maltopentaose | cytosol | 3.2.1.20 | NZ_CP075979_1_1229 or NZ_CP075979_1_825 | -
Maltodextrin glucosidase (maltopentaose) | H2O + Maltopentaose => D-Glucose + Maltotetraose | cytosol | 3.2.1.74 | NZ_CP075979_1_1229 or NZ_CP075979_1_825 | -
Maltodextrin glucosidase (maltotetraose) | H2O + Maltotetraose => D-Glucose + Maltotriose | cytosol | - | NZ_CP075979_1_1229 or NZ_CP075979_1_825 | -
Maltodextrin glucosidase (maltotriose) | H2O + Maltotriose => D-Glucose + Maltose | cytosol | 3.2.1.20 | NZ_CP075979_1_1229 or NZ_CP075979_1_825 | -
2-Oxobutanoate formate lyase | 2-Oxobutanoate + CoA => Formate + Propanoyl-CoA | cytosol | 2.3.1.54 | NZ_CP075979_1_1301 or NZ_CP075979_1_665 or (NZ_CP075979_1_1300 and NZ_CP075979_1_1301) | -
Phosphoglycolate phosphatase | 2-Phosphoglycolate + H2O => Glycolate + Phosphate | cytosol | 3.1.3.18 | NZ_CP075979_1_2164 or NZ_CP075979_1_303 | -
Glycolate oxidase | Glycolate + Menaquinone 8 => Glyoxylate + Menaquinol 8 | cytosol | - | NZ_CP075979_1_343 | -
Glycine transaminase | L-Glutamate + Glyoxylate => 2-Oxoglutarate + Glycine | cytosol | 2.6.1.44 | - | -
Ribose 1-phosphokinase | ATP + Alpha-D-Ribose 1-phosphate => ADP + H+ + D-Ribose 1,5-bisphosphate | cytosol | - | - | -
Ribose-1,5-bisphosphokinase | ATP + D-Ribose 1,5-bisphosphate => ADP + 5-Phospho-alpha-D-ribose 1-diphosphate | cytosol | 2.7.4.23 | - | -
Ribose 5-phosphate phosphatase | H2O + Alpha-D-Ribose 5-phosphate => Phosphate + D-Ribose | periplasm | - | - | -
L-rhamnose isomerase | L-Rhamnose <=> L-Rhamnulose | cytosol | 5.3.1.14 | - | -
Rhamnulokinase | ATP + L-Rhamnulose => ADP + H+ + L-Rhamnulose 1-phosphate | cytosol | 2.7.1.5 | - | -
Sucrose hydrolyzing enzyme | H2O + Sucrose => D-Fructose + D-Glucose | cytosol | 3.2.1.48 | NZ_CP075979_1_1218 or NZ_CP075979_1_1694 | -
Alpha,alpha-trehalase | H2O + Trehalose => 2 D-Glucose | cytosol | 3.2.1.28 | - | -
Alpha,alpha-trehalase (periplasm) | H2O + Trehalose => 2 D-Glucose | periplasm | 3.2.1.28 | - | -
Uridine hydrolase | H2O + Uridine => D-Ribose + Uracil | cytosol | 3.2.2.3 | NZ_CP075979_1_2190 | -
Xylose isomerase | D-Xylose <=> D-Xylulose | cytosol | 5.3.1.5 | - | -
Xylulokinase | ATP + D-Xylulose => ADP + H+ + D-Xylulose 5-phosphate | cytosol | 2.7.1.17 | - | -
L-xylulokinase | ATP + L-Xylulose => ADP + H+ + L-Xylulose 5-phosphate | cytosol | 2.7.1.53 | - | -

Genes: NZ_CP075979_1_175, NZ_CP075979_1_223, NZ_CP075979_1_2491, NZ_CP075979_1_102, NZ_CP075979_1_211, NZ_CP075979_1_2362, NZ_CP075979_1_462, NZ_CP075979_1_870, NZ_CP075979_1_2711, NZ_CP075979_1_2492, NZ_CP075979_1_2617, NZ_CP075979_1_2520, NZ_CP075979_1_210, NZ_CP075979_1_1189, NZ_CP075979_1_1302, NZ_CP075979_1_194, NZ_CP075979_1_363, NZ_CP075979_1_667, NZ_CP075979_1_1009, NZ_CP075979_1_1722, NZ_CP075979_1_273, NZ_CP075979_1_856, NZ_CP075979_1_924, NZ_CP075979_1_2190, NZ_CP075979_1_172, NZ_CP075979_1_106, NZ_CP075979_1_1812, NZ_CP075979_1_2239, NZ_CP075979_1_532, NZ_CP075979_1_733, NZ_CP075979_1_1218, NZ_CP075979_1_1694, NZ_CP075979_1_588, NZ_CP075979_1_1934, NZ_CP075979_1_2614, NZ_CP075979_1_1512, NZ_CP075979_1_1229, NZ_CP075979_1_519, NZ_CP075979_1_105, NZ_CP075979_1_343, NZ_CP075979_1_2732, NZ_CP075979_1_178, NZ_CP075979_1_1693, NZ_CP075979_1_96, NZ_CP075979_1_193, NZ_CP075979_1_783, NZ_CP075979_1_180, NZ_CP075979_1_91, NZ_CP075979_1_1341, NZ_CP075979_1_1580, NZ_CP075979_1_825, NZ_CP075979_1_177, NZ_CP075979_1_1301, NZ_CP075979_1_665, NZ_CP075979_1_1300, NZ_CP075979_1_1628, NZ_CP075979_1_2805, NZ_CP075979_1_379, NZ_CP075979_1_2164, NZ_CP075979_1_303, NZ_CP075979_1_1468, NZ_CP075979_1_2051, NZ_CP075979_1_633, NZ_CP075979_1_1904, NZ_CP075979_1_243, NZ_CP075979_1_1108, NZ_CP075979_1_405, NZ_CP075979_1_1905, NZ_CP075979_1_672, NZ_CP075979_1_569, NZ_CP075979_1_315, NZ_CP075979_1_509, NZ_CP075979_1_516, NZ_CP075979_1_673